A KEGG organism pathway
Organism: Segniliparus rotundus (Prokaryotes > Bacteria > Actinomycetota > Segniliparus) (part 2 of 6)
Derived from the reference map by orthology, which does not show that the pathway is active here.

Reaction sequence 9
(1) alpha-D-Glucose <=> alpha-D-Glucose 6-phosphate. Polyphosphate + alpha-D-Glucose <=> Polyphosphate + alpha-D-Glucose 6-phosphate (R02189, EC 2.7.1.63). Catalysed by polyphosphate glucokinase: Srot_0962.
(2) alpha-D-Glucose 6-phosphate <=> D-Fructose 6-phosphate. Reaction R13199 (Srot_2635), as in step 9 of reaction sequence 5.
(3) D-Fructose 6-phosphate <=> D-Fructose 1,6-bisphosphate. ATP + D-Fructose 6-phosphate <=> ADP + D-Fructose 1,6-bisphosphate (R00756, EC 2.7.1.11). Catalysed by ATP-dependent phosphofructokinase / diphosphate-dependent phosphofructokinase: Srot_1137.
(4) D-Fructose 1,6-bisphosphate <=> Glycerone phosphate + D-Glyceraldehyde 3-phosphate (R01068, EC 4.1.2.13). Catalysed by fructose-bisphosphate aldolase, class II: Srot_1615.
(5) Glycerone phosphate <=> D-Glyceraldehyde 3-phosphate. D-Glyceraldehyde 3-phosphate <=> Glycerone phosphate (R01015, EC 5.3.1.1). Catalysed by triosephosphate isomerase (TIM): Srot_0618.
(6) D-Glyceraldehyde 3-phosphate <=> 3-Phospho-D-glyceroyl phosphate. D-Glyceraldehyde 3-phosphate + Orthophosphate + NAD+ <=> 3-Phospho-D-glyceroyl phosphate + NADH + H+ (R01061, EC 1.2.1.12). Catalysed by glyceraldehyde 3-phosphate dehydrogenase (phosphorylating): Srot_0616.
(7) 3-Phospho-D-glyceroyl phosphate <=> 3-Phospho-D-glycerate. ATP + 3-Phospho-D-glycerate <=> ADP + 3-Phospho-D-glyceroyl phosphate (R01512, EC 2.7.2.3). Catalysed by phosphoglycerate kinase: Srot_0617.
(8) 3-Phospho-D-glycerate <=> 2-Phospho-D-glycerate. 2-Phospho-D-glycerate <=> 3-Phospho-D-glycerate (R01518, EC 5.4.2.11). Catalysed by 2,3-bisphosphoglycerate-dependent phosphoglycerate mutase: Srot_1793.
(9) 2-Phospho-D-glycerate <=> Phosphoenolpyruvate. 2-Phospho-D-glycerate <=> Phosphoenolpyruvate + H2O (R00658, EC 4.2.1.11). Catalysed by enolase 1/2/3: Srot_1503.
(10) Phosphoenolpyruvate <=> Pyruvate. ATP + Pyruvate <=> ADP + Phosphoenolpyruvate (R00200, EC 2.7.1.40). Catalysed by pyruvate kinase: Srot_2057.

Reaction sequence 10
(1) L-Aspartate <=> 4-Phospho-L-aspartate. ATP + L-Aspartate <=> ADP + 4-Phospho-L-aspartate (R00480, EC 2.7.2.4). Catalysed by aspartate kinase: Srot_2618.
(2) 4-Phospho-L-aspartate <=> L-Aspartate 4-semialdehyde. L-Aspartate 4-semialdehyde + Orthophosphate + NADP+ <=> 4-Phospho-L-aspartate + NADPH + H+ (R02291, EC 1.2.1.11). Catalysed by aspartate-semialdehyde dehydrogenase: Srot_2620.
(3) L-Aspartate 4-semialdehyde <=> (2S,4S)-4-Hydroxy-2,3,4,5-tetrahydrodipicolinate. L-Aspartate 4-semialdehyde + Pyruvate <=> (2S,4S)-4-Hydroxy-2,3,4,5-tetrahydrodipicolinate + H2O (R10147, EC 4.3.3.7). Catalysed by 4-hydroxy-tetrahydrodipicolinate synthase: Srot_1989.
(4) (2S,4S)-4-Hydroxy-2,3,4,5-tetrahydrodipicolinate <=> 2,3,4,5-Tetrahydrodipicolinate. 2,3,4,5-Tetrahydrodipicolinate + NAD+ + H2O <=> (2S,4S)-4-Hydroxy-2,3,4,5-tetrahydrodipicolinate + NADH + H+ (R04198, EC 1.17.1.8). Catalysed by 4-hydroxy-tetrahydrodipicolinate reductase: Srot_1995. Alternatively: 2,3,4,5-Tetrahydrodipicolinate + NADP+ + H2O <=> (2S,4S)-4-Hydroxy-2,3,4,5-tetrahydrodipicolinate + NADPH + H+ (R04199, EC 1.17.1.8). Catalysed by 4-hydroxy-tetrahydrodipicolinate reductase: Srot_1995.
(5) 2,3,4,5-Tetrahydrodipicolinate <=> N-Succinyl-2-L-amino-6-oxoheptanedioate. Succinyl-CoA + 2,3,4,5-Tetrahydrodipicolinate + H2O <=> CoA + N-Succinyl-2-L-amino-6-oxoheptanedioate (R04365, EC 2.3.1.117). Catalysed by 2,3,4,5-tetrahydropyridine-2,6-dicarboxylate N-succinyltransferase: Srot_1586.
(6) N-Succinyl-2-L-amino-6-oxoheptanedioate <=> N-Succinyl-LL-2,6-diaminoheptanedioate. N-Succinyl-LL-2,6-diaminoheptanedioate + 2-Oxoglutarate <=> N-Succinyl-2-L-amino-6-oxoheptanedioate + L-Glutamate (R04475, EC 2.6.1.17). Catalysed by acetylornithine/N-succinyldiaminopimelate aminotransferase: Srot_0982; N-succinyldiaminopimelate aminotransferase: Srot_2876.
(7) N-Succinyl-LL-2,6-diaminoheptanedioate <=> LL-2,6-Diaminoheptanedioate. N-Succinyl-LL-2,6-diaminoheptanedioate + H2O <=> Succinate + LL-2,6-Diaminoheptanedioate (R02734, EC 3.5.1.18). Catalysed by succinyl-diaminopimelate desuccinylase: Srot_1587.
(8) LL-2,6-Diaminoheptanedioate <=> meso-2,6-Diaminoheptanedioate (R02735, EC 5.1.1.7). Catalysed by diaminopimelate epimerase: Srot_0947.
(9) meso-2,6-Diaminoheptanedioate <=> L-Lysine. meso-2,6-Diaminoheptanedioate <=> L-Lysine + CO2 (R00451, EC 4.1.1.20). Catalysed by diaminopimelate decarboxylase: Srot_0681, Srot_0776, Srot_1256, Srot_2443.

Reaction sequence 11
(1) Oxaloacetate <=> Phosphoenolpyruvate. GTP + Oxaloacetate <=> GDP + Phosphoenolpyruvate + CO2 (R00431, EC 4.1.1.32). Catalysed by phosphoenolpyruvate carboxykinase (GTP): Srot_2829. Alternatively: ITP + Oxaloacetate <=> IDP + Phosphoenolpyruvate + CO2 (R00726, EC 4.1.1.32). Catalysed by phosphoenolpyruvate carboxykinase (GTP): Srot_2829.
(2) Phosphoenolpyruvate <=> 2-Phospho-D-glycerate. Reaction R00658 (Srot_1503), as in step 9 of reaction sequence 9.
(3) 2-Phospho-D-glycerate <=> 3-Phospho-D-glycerate. Reaction R01518 (Srot_1793), as in step 8 of reaction sequence 9.
(4) 3-Phospho-D-glycerate <=> 3-Phospho-D-glyceroyl phosphate. Reaction R01512 (Srot_0617), as in step 7 of reaction sequence 9.
(5) 3-Phospho-D-glyceroyl phosphate <=> D-Glyceraldehyde 3-phosphate. Reaction R01061 (Srot_0616), as in step 6 of reaction sequence 9.
(6) D-Glyceraldehyde 3-phosphate <=> Glycerone phosphate. Reaction R01015 (Srot_0618), as in step 5 of reaction sequence 9.
(7) Glycerone phosphate + D-Glyceraldehyde 3-phosphate <=> D-Fructose 1,6-bisphosphate. Reaction R01068 (Srot_1615), as in step 4 of reaction sequence 9.
(8) D-Fructose 1,6-bisphosphate <=> D-Fructose 6-phosphate. D-Fructose 1,6-bisphosphate + H2O <=> D-Fructose 6-phosphate + Orthophosphate (R00762, EC 3.1.3.11). Catalysed by fructose-1,6-bisphosphatase II: Srot_1082.

Reaction sequence 12
(1) D-Glyceraldehyde 3-phosphate + Pyruvate <=> 1-Deoxy-D-xylulose 5-phosphate. Pyruvate + D-Glyceraldehyde 3-phosphate <=> 1-Deoxy-D-xylulose 5-phosphate + CO2 (R05636, EC 2.2.1.7). Catalysed by 1-deoxy-D-xylulose-5-phosphate synthase: Srot_0974.
(2) 1-Deoxy-D-xylulose 5-phosphate <=> 2-C-Methyl-D-erythritol 4-phosphate. 2-C-Methyl-D-erythritol 4-phosphate + NADP+ <=> 1-Deoxy-D-xylulose 5-phosphate + NADPH + H+ (R05688, EC 1.1.1.267). Catalysed by 1-deoxy-D-xylulose-5-phosphate reductoisomerase: Srot_2287.
(3) 2-C-Methyl-D-erythritol 4-phosphate <=> 4-(Cytidine 5'-diphospho)-2-C-methyl-D-erythritol. 2-C-Methyl-D-erythritol 4-phosphate + CTP <=> 4-(Cytidine 5'-diphospho)-2-C-methyl-D-erythritol + Diphosphate (R05633, EC 2.7.7.60). Catalysed by 2-C-methyl-D-erythritol 4-phosphate cytidylyltransferase / 2-C-methyl-D-erythritol 2,4-cyclodiphosphate synthase: Srot_0446.
(4) 4-(Cytidine 5'-diphospho)-2-C-methyl-D-erythritol <=> 2-Phospho-4-(cytidine 5'-diphospho)-2-C-methyl-D-erythritol. 4-(Cytidine 5'-diphospho)-2-C-methyl-D-erythritol + ATP <=> 2-Phospho-4-(cytidine 5'-diphospho)-2-C-methyl-D-erythritol + ADP (R05634, EC 2.7.1.148). Catalysed by 4-diphosphocytidyl-2-C-methyl-D-erythritol kinase: Srot_0820.
(5) 2-Phospho-4-(cytidine 5'-diphospho)-2-C-methyl-D-erythritol <=> 2-C-Methyl-D-erythritol 2,4-cyclodiphosphate. 2-Phospho-4-(cytidine 5'-diphospho)-2-C-methyl-D-erythritol <=> 2-C-Methyl-D-erythritol 2,4-cyclodiphosphate + CMP (R05637, EC 4.6.1.12). Catalysed by 2-C-methyl-D-erythritol 4-phosphate cytidylyltransferase / 2-C-methyl-D-erythritol 2,4-cyclodiphosphate synthase: Srot_0446.
(6) 2-C-Methyl-D-erythritol 2,4-cyclodiphosphate <=> 1-Hydroxy-2-methyl-2-butenyl 4-diphosphate. 2-C-Methyl-D-erythritol 2,4-cyclodiphosphate + 2 Reduced ferredoxin <=> 1-Hydroxy-2-methyl-2-butenyl 4-diphosphate + H2O + 2 Oxidized ferredoxin (R08689, EC 1.17.7.1). Catalysed by (E)-4-hydroxy-3-methylbut-2-enyl-diphosphate synthase: Srot_2285. Alternatively: 1-Hydroxy-2-methyl-2-butenyl 4-diphosphate + H2O + Oxidized flavodoxin <=> 2-C-Methyl-D-erythritol 2,4-cyclodiphosphate + Reduced flavodoxin (R10859, EC 1.17.7.3). Catalysed by (E)-4-hydroxy-3-methylbut-2-enyl-diphosphate synthase: Srot_2285.
(7) 1-Hydroxy-2-methyl-2-butenyl 4-diphosphate <=> Isopentenyl diphosphate. 1-Hydroxy-2-methyl-2-butenyl 4-diphosphate + 2 Reduced ferredoxin + 2 H+ <=> Isopentenyl diphosphate + 2 Oxidized ferredoxin + H2O (R05884, EC 1.17.7.4). Catalysed by 4-hydroxy-3-methylbut-2-en-1-yl diphosphate reductase: Srot_1090.
(8) Isopentenyl diphosphate <=> Dimethylallyl diphosphate (R01123, EC 5.3.3.2). Catalysed by isopentenyl-diphosphate Delta-isomerase: Srot_0532.

Reaction sequence 13
(1) L-Glutamyl-tRNA(Glu) <=> (S)-4-Amino-5-oxopentanoate. L-Glutamyl-tRNA(Glu) + NADPH + H+ <=> (S)-4-Amino-5-oxopentanoate + tRNA(Glu) + NADP+ (R04109, EC 1.2.1.70). Catalysed by glutamyl-tRNA reductase: Srot_1642.
(2) (S)-4-Amino-5-oxopentanoate <=> 5-Aminolevulinate. 5-Aminolevulinate <=> (S)-4-Amino-5-oxopentanoate (R02272, EC 5.4.3.8). Catalysed by glutamate-1-semialdehyde 2,1-aminomutase: Srot_1696.
(3) 5-Aminolevulinate <=> Porphobilinogen. 2 5-Aminolevulinate <=> Porphobilinogen + 2 H2O (R00036, EC 4.2.1.24). Catalysed by porphobilinogen synthase: Srot_1645.
(4) Porphobilinogen <=> Hydroxymethylbilane. 4 Porphobilinogen + H2O <=> Hydroxymethylbilane + 4 Ammonia (R00084, EC 2.5.1.61). Catalysed by hydroxymethylbilane synthase: Srot_1643.
(5) Hydroxymethylbilane <=> Uroporphyrinogen III. Hydroxymethylbilane <=> Uroporphyrinogen III + H2O (R03165, EC 4.2.1.75). Catalysed by uroporphyrinogen-III synthase: Srot_0558; uroporphyrinogen III methyltransferase / synthase: Srot_1644.
(6) Uroporphyrinogen III <=> Coproporphyrinogen III. Uroporphyrinogen III <=> Coproporphyrinogen III + 4 CO2 (R03197, EC 4.1.1.37). Catalysed by uroporphyrinogen decarboxylase: Srot_1919.
(7) Coproporphyrinogen III <=> Coproporphyrin III. Coproporphyrinogen III + 3 Oxygen <=> Coproporphyrin III + 3 Hydrogen peroxide (R04178, EC 1.3.3.15). Catalysed by protoporphyrinogen/coproporphyrinogen III oxidase: Srot_1918.
(8) Coproporphyrin III <=> Fe-coproporphyrin III. Fe-coproporphyrin III + 2 H+ <=> Coproporphyrin III + Fe2+ (R11329, EC 4.99.1.9). Catalysed by protoporphyrin/coproporphyrin ferrochelatase: Srot_2522.
(9) Fe-coproporphyrin III <=> Heme. Fe-coproporphyrin III + 2 Hydrogen peroxide <=> Heme + 2 CO2 + 4 H2O (R11522, EC 1.3.98.5). Catalysed by hydrogen peroxide-dependent heme synthase: Srot_1917.

Reaction sequence 14
(1) ADP <=> dADP. dADP + Thioredoxin disulfide + H2O <=> Thioredoxin + ADP (R02017, EC 1.17.4.1). Catalysed by ribonucleoside-diphosphate reductase alpha chain: Srot_1286; ribonucleoside-diphosphate reductase beta chain: Srot_1287.
(2) dADP <=> dATP. ATP + dADP <=> ADP + dATP (R01137, EC 2.7.4.6). Catalysed by nucleoside-diphosphate kinase: Srot_1757.
(3) New starting compound: GDP <=> dGDP. dGDP + Thioredoxin disulfide + H2O <=> GDP + Thioredoxin (R02019, EC 1.17.4.1). Catalysed by ribonucleoside-diphosphate reductase alpha chain: Srot_1286; ribonucleoside-diphosphate reductase beta chain: Srot_1287.
(4) dGDP <=> dGTP. ATP + dGDP <=> ADP + dGTP (R01857, EC 2.7.4.6). Catalysed by nucleoside-diphosphate kinase: Srot_1757.
(5) New starting compound: CDP <=> dCDP. dCDP + Thioredoxin disulfide + H2O <=> Thioredoxin + CDP (R02024, EC 1.17.4.1). Catalysed by ribonucleoside-diphosphate reductase alpha chain: Srot_1286; ribonucleoside-diphosphate reductase beta chain: Srot_1287.
(6) dCDP <=> dCTP. ATP + dCDP <=> ADP + dCTP (R02326, EC 2.7.4.6). Catalysed by nucleoside-diphosphate kinase: Srot_1757.
(7) New starting compound: UDP <=> dUDP. dUDP + Thioredoxin disulfide + H2O <=> Thioredoxin + UDP (R02018, EC 1.17.4.1). Catalysed by ribonucleoside-diphosphate reductase alpha chain: Srot_1286; ribonucleoside-diphosphate reductase beta chain: Srot_1287.
(8) dUDP <=> dUTP. ATP + dUDP <=> ADP + dUTP (R02331, EC 2.7.4.6). Catalysed by nucleoside-diphosphate kinase: Srot_1757.

Reaction sequence 15
(1) L-Glutamyl-tRNA(Glu) <=> (S)-4-Amino-5-oxopentanoate. Reaction R04109 (Srot_1642), as in step 1 of reaction sequence 13.
(2) (S)-4-Amino-5-oxopentanoate <=> 5-Aminolevulinate. Reaction R02272 (Srot_1696), as in step 2 of reaction sequence 13.
(3) 5-Aminolevulinate <=> Porphobilinogen. Reaction R00036 (Srot_1645), as in step 3 of reaction sequence 13.
(4) Porphobilinogen <=> Hydroxymethylbilane. Reaction R00084 (Srot_1643), as in step 4 of reaction sequence 13.
(5) Hydroxymethylbilane <=> Uroporphyrinogen III. Reaction R03165 (Srot_0558, Srot_1644), as in step 5 of reaction sequence 13.
(6) Uroporphyrinogen III <=> Precorrin 2. 2 S-Adenosyl-L-methionine + Uroporphyrinogen III <=> 2 S-Adenosyl-L-homocysteine + Precorrin 2 (R03194, EC 2.1.1.107). Catalysed by uroporphyrin-III C-methyltransferase / precorrin-2 dehydrogenase / sirohydrochlorin ferrochelatase: Srot_1863; uroporphyrinogen III methyltransferase / synthase: Srot_1644.
(7) Precorrin 2 <=> Sirohydrochlorin. Precorrin 2 + NAD+ <=> Sirohydrochlorin + NADH + H+ (R03947, EC 1.3.1.76). Catalysed by uroporphyrin-III C-methyltransferase / precorrin-2 dehydrogenase / sirohydrochlorin ferrochelatase: Srot_1863.
(8) Sirohydrochlorin <=> Siroheme. Siroheme + 2 H+ <=> Fe2+ + Sirohydrochlorin (R02864, EC 4.99.1.4). Catalysed by uroporphyrin-III C-methyltransferase / precorrin-2 dehydrogenase / sirohydrochlorin ferrochelatase: Srot_1863.

Reaction sequence 16 (genes listed for only part of it)
(1) Oxaloacetate + Propanoyl-CoA <=> 2-Methylcitrate. 2-Methylcitrate + CoA <=> Propanoyl-CoA + Oxaloacetate + H2O (R00931, EC 2.3.3.5). Catalysed by 2-methylcitrate synthase: Srot_2884.
(2) 2-Methylcitrate <=> 2-Methyl-trans-aconitate. Reaction R11263. No gene is listed for this step.
(3) 2-Methyl-trans-aconitate <=> (Z)-But-2-ene-1,2,3-tricarboxylate. Reaction R11264. No gene is listed for this step.
  Alternative to steps 2-3: 2-Methylcitrate <=> (Z)-But-2-ene-1,2,3-tricarboxylate. 2-Methylcitrate <=> (Z)-But-2-ene-1,2,3-tricarboxylate + H2O (R04424, EC 4.2.1.79). Catalysed by 2-methylcitrate dehydratase: Srot_2424, Srot_2885.
(4) (Z)-But-2-ene-1,2,3-tricarboxylate <=> (2S,3R)-3-Hydroxybutane-1,2,3-tricarboxylate. (2S,3R)-3-Hydroxybutane-1,2,3-tricarboxylate <=> (Z)-But-2-ene-1,2,3-tricarboxylate + H2O (R04425, EC 4.2.1.99). Catalysed by aconitate hydratase A / 2-methylisocitrate dehydratase: Srot_1473.
(5) (2S,3R)-3-Hydroxybutane-1,2,3-tricarboxylate <=> Succinate. (2S,3R)-3-Hydroxybutane-1,2,3-tricarboxylate <=> Pyruvate + Succinate (R00409, EC 4.1.3.30). Catalysed by isocitrate/methylisocitrate lyase: Srot_1911.
(6) Succinate <=> Fumarate. Reaction R02164 (Srot_2156, Srot_2157, Srot_2154, Srot_2155), as in step 8 of reaction sequence 3.
(7) Fumarate <=> (S)-Malate. Reaction R01082 (Srot_2589), as in step 9 of reaction sequence 3.
(8) (S)-Malate <=> Oxaloacetate. Reaction R00342 (Srot_0534), as in step 10 of reaction sequence 3. Alternatively: Reaction R00361 (Srot_1864), as in step 10 of reaction sequence 3.

Reaction sequence 17
(1) D-Fructose 6-phosphate <=> D-Glucosamine 6-phosphate. L-Glutamine + D-Fructose 6-phosphate <=> L-Glutamate + D-Glucosamine 6-phosphate (R00768, EC 2.6.1.16). Catalysed by glutamine---fructose-6-phosphate transaminase (isomerizing): Srot_0351.
(2) D-Glucosamine 6-phosphate <=> alpha-D-Glucosamine 1-phosphate. alpha-D-Glucosamine 1-phosphate <=> D-Glucosamine 6-phosphate (R02060, EC 5.4.2.10). Catalysed by phosphoglucosamine mutase: Srot_0345.
(3) alpha-D-Glucosamine 1-phosphate <=> N-Acetyl-alpha-D-glucosamine 1-phosphate. Acetyl-CoA + alpha-D-Glucosamine 1-phosphate <=> CoA + N-Acetyl-alpha-D-glucosamine 1-phosphate (R05332, EC 2.3.1.157). Catalysed by bifunctional UDP-N-acetylglucosamine pyrophosphorylase / glucosamine-1-phosphate N-acetyltransferase: Srot_2687.
(4) N-Acetyl-alpha-D-glucosamine 1-phosphate <=> UDP-N-acetyl-alpha-D-glucosamine. UTP + N-Acetyl-alpha-D-glucosamine 1-phosphate <=> Diphosphate + UDP-N-acetyl-alpha-D-glucosamine (R00416, EC 2.7.7.23). Catalysed by bifunctional UDP-N-acetylglucosamine pyrophosphorylase / glucosamine-1-phosphate N-acetyltransferase: Srot_2687.
(5) UDP-N-acetyl-alpha-D-glucosamine <=> UDP-N-acetyl-3-(1-carboxyvinyl)-D-glucosamine. Phosphoenolpyruvate + UDP-N-acetyl-alpha-D-glucosamine <=> UDP-N-acetyl-3-(1-carboxyvinyl)-D-glucosamine + Orthophosphate (R00660, EC 2.5.1.7). Catalysed by UDP-N-acetylglucosamine 1-carboxyvinyltransferase: Srot_0702.
(6) UDP-N-acetyl-3-(1-carboxyvinyl)-D-glucosamine <=> UDP-N-acetylmuramate. UDP-N-acetylmuramate + NAD+ <=> UDP-N-acetyl-3-(1-carboxyvinyl)-D-glucosamine + NADH + H+ (R03191, EC 1.3.1.98). Catalysed by UDP-N-acetylmuramate dehydrogenase: Srot_1490. Alternatively: UDP-N-acetylmuramate + NADP+ <=> UDP-N-acetyl-3-(1-carboxyvinyl)-D-glucosamine + NADPH + H+ (R03192, EC 1.3.1.98). Catalysed by UDP-N-acetylmuramate dehydrogenase: Srot_1490.

Reaction sequence 18
(1) Acetyl-CoA + Oxaloacetate <=> Citrate. Reaction R00351 (Srot_0185, Srot_2884), as in step 1 of reaction sequence 3.
(2) Citrate <=> cis-Aconitate. Reaction R01325 (Srot_1473), as in step 2 of reaction sequence 3.
(3) cis-Aconitate <=> Isocitrate. Reaction R01900 (Srot_1473), as in step 2 of reaction sequence 3.
(4) Isocitrate <=> Glyoxylate. Isocitrate <=> Succinate + Glyoxylate (R00479, EC 4.1.3.1). Catalysed by isocitrate/methylisocitrate lyase: Srot_1911.
(5) Acetyl-CoA + Glyoxylate <=> (S)-Malate. (S)-Malate + CoA <=> Acetyl-CoA + H2O + Glyoxylate (R00472, EC 2.3.3.9). Catalysed by malate synthase: Srot_1787.
(6) (S)-Malate <=> Oxaloacetate. Reaction R00342 (Srot_0534), as in step 10 of reaction sequence 3.

Reaction sequence 19
(1) L-Aspartate <=> 4-Phospho-L-aspartate. Reaction R00480 (Srot_2618), as in step 1 of reaction sequence 10.
(2) 4-Phospho-L-aspartate <=> L-Aspartate 4-semialdehyde. Reaction R02291 (Srot_2620), as in step 2 of reaction sequence 10.
(3) L-Aspartate 4-semialdehyde <=> L-Homoserine. L-Homoserine + NAD+ <=> L-Aspartate 4-semialdehyde + NADH + H+ (R01773, EC 1.1.1.3). Catalysed by homoserine dehydrogenase: Srot_0682. Alternatively: L-Homoserine + NADP+ <=> L-Aspartate 4-semialdehyde + NADPH + H+ (R01775, EC 1.1.1.3). Catalysed by homoserine dehydrogenase: Srot_0682.
(4) L-Homoserine <=> O-Phospho-L-homoserine. ATP + L-Homoserine <=> ADP + O-Phospho-L-homoserine (R01771, EC 2.7.1.39). Catalysed by homoserine kinase: Srot_0684.
(5) O-Phospho-L-homoserine <=> L-Threonine. O-Phospho-L-homoserine + H2O <=> L-Threonine + Orthophosphate (R01466, EC 4.2.3.1). Catalysed by threonine synthase: Srot_0683.

Reaction sequence 20
(1) Xanthine <=> Urate. Xanthine + NAD+ + H2O <=> Urate + NADH + H+ (R02103, EC 1.17.1.4). Catalysed by xanthine dehydrogenase small subunit: Srot_1541; xanthine dehydrogenase large subunit: Srot_1540.
(2) Urate <=> 5-Hydroxyisourate. Urate + NADH + H+ + Oxygen <=> 5-Hydroxyisourate + NAD+ + H2O (R09514, EC 1.14.13.113). Catalysed by FAD-dependent urate hydroxylase: Srot_0187.
(3) 5-Hydroxyisourate <=> 5-Hydroxy-2-oxo-4-ureido-2,5-dihydro-1H-imidazole-5-carboxylate. 5-Hydroxyisourate + H2O <=> 5-Hydroxy-2-oxo-4-ureido-2,5-dihydro-1H-imidazole-5-carboxylate (R06601, EC 3.5.2.17). Catalysed by 5-hydroxyisourate hydrolase: Srot_3066.
(4) 5-Hydroxy-2-oxo-4-ureido-2,5-dihydro-1H-imidazole-5-carboxylate <=> (S)-Allantoin. 5-Hydroxy-2-oxo-4-ureido-2,5-dihydro-1H-imidazole-5-carboxylate <=> (S)-Allantoin + CO2 (R06604, EC 4.1.1.97). Catalysed by 2-oxo-4-hydroxy-4-carboxy-5-ureidoimidazoline decarboxylase: Srot_0394, Srot_3065.
(5) (S)-Allantoin <=> Allantoate. (S)-Allantoin + H2O <=> Allantoate (R02425, EC 3.5.2.5). Catalysed by allantoinase: Srot_2185.
(6) Allantoate <=> Urea. Allantoate + H2O <=> (S)-Ureidoglycolate + Urea (R02422, EC 3.5.3.4). Catalysed by allantoicase: Srot_2184.

Reaction sequence 21
(1) UDP <=> dUDP. Reaction R02018 (Srot_1286, Srot_1287), as in step 7 of reaction sequence 14.
(2) dUDP <=> dUTP. Reaction R02331 (Srot_1757), as in step 8 of reaction sequence 14.
(3) dUTP <=> dUMP. dUTP + H2O <=> dUMP + Diphosphate (R02100, EC 3.6.1.23). Catalysed by dUTP diphosphatase: Srot_0967.
(4) dUMP <=> dTMP. dUMP + 5,10-Methylenetetrahydrofolate <=> Dihydrofolate + dTMP (R02101, EC 2.1.1.45). Catalysed by thymidylate synthase: Srot_1992.
(5) dTMP <=> dTDP. ATP + dTMP <=> ADP + dTDP (R02094, EC 2.7.4.9). Catalysed by dTMP kinase: Srot_1349, Srot_2216.
(6) dTDP <=> dTTP. ATP + dTDP <=> ADP + dTTP (R02093, EC 2.7.4.6). Catalysed by nucleoside-diphosphate kinase: Srot_1757.

Reaction sequence 22
(1) L-Glutamate <=> N-Acetyl-L-glutamate. Acetyl-CoA + L-Glutamate <=> CoA + N-Acetyl-L-glutamate (R00259, EC 2.3.1.1). Catalysed by amino-acid N-acetyltransferase: Srot_0929; glutamate N-acetyltransferase / amino-acid N-acetyltransferase: Srot_0980.
(2) N-Acetyl-L-glutamate <=> N-Acetyl-L-glutamate 5-phosphate. ATP + N-Acetyl-L-glutamate <=> ADP + N-Acetyl-L-glutamate 5-phosphate (R02649, EC 2.7.2.8). Catalysed by acetylglutamate kinase: Srot_0981.
(3) N-Acetyl-L-glutamate 5-phosphate <=> N-Acetyl-L-glutamate 5-semialdehyde. N-Acetyl-L-glutamate 5-semialdehyde + Orthophosphate + NADP+ <=> N-Acetyl-L-glutamate 5-phosphate + NADPH + H+ (R03443, EC 1.2.1.38). Catalysed by N-acetyl-gamma-glutamyl-phosphate reductase: Srot_0979.
(4) N-Acetyl-L-glutamate 5-semialdehyde <=> N-Acetylornithine. N-Acetylornithine + 2-Oxoglutarate <=> N-Acetyl-L-glutamate 5-semialdehyde + L-Glutamate (R02283, EC 2.6.1.11). Catalysed by acetylornithine/N-succinyldiaminopimelate aminotransferase: Srot_0982.
(5) N-Acetylornithine <=> L-Ornithine. N-Acetylornithine + L-Glutamate <=> L-Ornithine + N-Acetyl-L-glutamate (R02282, EC 2.3.1.35). Catalysed by glutamate N-acetyltransferase / amino-acid N-acetyltransferase: Srot_0980.

Reaction sequence 23
(1) IMP <=> Xanthosine 5'-phosphate. IMP + NAD+ + H2O <=> Xanthosine 5'-phosphate + NADH + H+ (R01130, EC 1.1.1.205). Catalysed by IMP dehydrogenase: Srot_2940, Srot_2941.
(2) Xanthosine 5'-phosphate <=> GMP. ATP + Xanthosine 5'-phosphate + Ammonia <=> AMP + Diphosphate + GMP (R01230, EC 6.3.5.2). Catalysed by GMP synthase (glutamine-hydrolysing): Srot_0828. Alternatively: ATP + Xanthosine 5'-phosphate + L-Glutamine + H2O <=> AMP + Diphosphate + GMP + L-Glutamate (R01231, EC 6.3.5.2). Catalysed by GMP synthase (glutamine-hydrolysing): Srot_0828.
(3) GMP <=> GDP. ATP + GMP <=> ADP + GDP (R00332, EC 2.7.4.8). Catalysed by guanylate kinase: Srot_2296.
(4) GDP <=> GTP. ATP + GDP <=> ADP + GTP (R00330, EC 2.7.4.6). Catalysed by nucleoside-diphosphate kinase: Srot_1757.

Reaction sequence 24
(1) UMP <=> UDP. ATP + UMP <=> ADP + UDP (R00158, EC 2.7.4.22). Catalysed by uridylate kinase: Srot_2664.
(2) UDP <=> UTP. ATP + UDP <=> ADP + UTP (R00156, EC 2.7.4.6). Catalysed by nucleoside-diphosphate kinase: Srot_1757.
(3) UTP <=> CTP. ATP + UTP + Ammonia <=> ADP + Orthophosphate + CTP (R00571, EC 6.3.4.2). Catalysed by CTP synthase: Srot_2546. Alternatively: ATP + UTP + L-Glutamine + H2O <=> ADP + Orthophosphate + CTP + L-Glutamate (R00573, EC 6.3.4.2). Catalysed by CTP synthase: Srot_2546.
(4) CTP <=> CDP. ATP + CDP <=> ADP + CTP (R00570, EC 2.7.4.6). Catalysed by nucleoside-diphosphate kinase: Srot_1757.

Reaction sequence 25
(1) Pantothenate <=> D-4'-Phosphopantothenate. ATP + Pantothenate <=> ADP + D-4'-Phosphopantothenate (R03018, EC 2.7.1.33). Catalysed by type I pantothenate kinase: Srot_2594; type III pantothenate kinase: Srot_0429.
(2) D-4'-Phosphopantothenate <=> (R)-4'-Phosphopantothenoyl-L-cysteine. CTP + D-4'-Phosphopantothenate + L-Cysteine <=> CMP + Diphosphate + (R)-4'-Phosphopantothenoyl-L-cysteine (R04231, EC 6.3.2.5). Catalysed by phosphopantothenoylcysteine decarboxylase / phosphopantothenate---cysteine ligase: Srot_2294.
(3) (R)-4'-Phosphopantothenoyl-L-cysteine <=> Pantetheine 4'-phosphate. (R)-4'-Phosphopantothenoyl-L-cysteine <=> Pantetheine 4'-phosphate + CO2 (R03269, EC 4.1.1.36). Catalysed by phosphopantothenoylcysteine decarboxylase / phosphopantothenate---cysteine ligase: Srot_2294.
(4) Pantetheine 4'-phosphate <=> Dephospho-CoA. ATP + Pantetheine 4'-phosphate <=> Diphosphate + Dephospho-CoA (R03035, EC 2.7.7.3). Catalysed by pantetheine-phosphate adenylyltransferase: Srot_2784.
(5) Dephospho-CoA <=> CoA. ATP + Dephospho-CoA <=> ADP + CoA (R00130, EC 2.7.1.24). Catalysed by dephospho-CoA kinase: Srot_0663.

Reaction sequence 26
(1) Pimeloyl-[acyl-carrier protein] <=> 8-Amino-7-oxononanoate. Pimeloyl-[acyl-carrier protein] + L-Alanine <=> 8-Amino-7-oxononanoate + Acyl-carrier protein + CO2 (R10124, EC 2.3.1.47). Catalysed by 8-amino-7-oxononanoate synthase: Srot_0704.
(2) New starting compound: Pimeloyl-CoA <=> 8-Amino-7-oxononanoate. Pimeloyl-CoA + L-Alanine <=> 8-Amino-7-oxononanoate + CoA + CO2 (R03210, EC 2.3.1.47). Catalysed by 8-amino-7-oxononanoate synthase: Srot_0704.
(3) 8-Amino-7-oxononanoate <=> 7,8-Diaminononanoate. S-Adenosyl-L-methionine + 8-Amino-7-oxononanoate <=> S-Adenosyl-4-methylthio-2-oxobutanoate + 7,8-Diaminononanoate (R03231, EC 2.6.1.62). Catalysed by adenosylmethionine---8-amino-7-oxononanoate aminotransferase: Srot_1128.
(4) 7,8-Diaminononanoate <=> Dethiobiotin. ATP + 7,8-Diaminononanoate + CO2 <=> ADP + Orthophosphate + Dethiobiotin (R03182, EC 6.3.3.3). Catalysed by dethiobiotin synthetase: Srot_0705.
(5) Dethiobiotin <=> Biotin. Dethiobiotin + Sulfur donor + 2 S-Adenosyl-L-methionine + 2 e- + 2 H+ <=> Biotin + 2 L-Methionine + 2 5'-Deoxyadenosine (R01078, EC 2.8.1.6). Catalysed by biotin synthase: Srot_0706.

Reaction sequence 27
(1) Sulfate <=> Adenylyl sulfate. ATP + Sulfate <=> Diphosphate + Adenylyl sulfate (R00529, EC 2.7.7.4). Catalysed by bifunctional enzyme CysN/CysC: Srot_2684; sulfate adenylyltransferase subunit 2: Srot_2685.
(2) Adenylyl sulfate <=> 3'-Phosphoadenylyl sulfate. ATP + Adenylyl sulfate <=> ADP + 3'-Phosphoadenylyl sulfate (R00509, EC 2.7.1.25). Catalysed by bifunctional enzyme CysN/CysC: Srot_2684.
(3) 3'-Phosphoadenylyl sulfate <=> Sulfite. Thioredoxin + 3'-Phosphoadenylyl sulfate <=> Thioredoxin disulfide + Sulfite + Adenosine 3',5'-bisphosphate (R02021, EC 1.8.4.8). Catalysed by phosphoadenosine phosphosulfate reductase: Srot_1377.
(4) Sulfite <=> Hydrogen sulfide. Hydrogen sulfide + 3 NADP+ + 3 H2O <=> Sulfite + 3 NADPH + 3 H+ (R00858, EC 1.8.1.2). Catalysed by sulfite reductase (NADPH) flavoprotein alpha-component: Srot_2009, Srot_2680. Alternatively: Hydrogen sulfide + 6 Oxidized ferredoxin + 3 H2O <=> Sulfite + 6 Reduced ferredoxin + 6 H+ (R00859, EC 1.8.7.1). Catalysed by sulfite reductase (ferredoxin): Srot_1378.

Reaction sequence 28
(1) Decaprenol phosphate + UDP-N-acetyl-D-glucosamine <=> GlcNAc-pyrophosphoryldecaprenol. UDP-N-acetyl-D-glucosamine + Decaprenol phosphate <=> UMP + GlcNAc-pyrophosphoryldecaprenol (R12075, EC 2.7.8.35). Catalysed by UDP-GlcNAc:undecaprenyl-phosphate/decaprenyl-phosphate GlcNAc-1-phosphate transferase: Srot_0690.
(2) GlcNAc-pyrophosphoryldecaprenol + dTDP-L-rhamnose <=> Rhamnosyl-N-acetyl-glucosaminyl-decaprenyl diphosphate. dTDP-L-rhamnose + GlcNAc-pyrophosphoryldecaprenol <=> dTDP + Rhamnosyl-N-acetyl-glucosaminyl-decaprenyl diphosphate (R12077, EC 2.4.1.289). Catalysed by N-acetylglucosaminyl-diphospho-decaprenol L-rhamnosyltransferase: Srot_2674.
(3) Rhamnosyl-N-acetyl-glucosaminyl-decaprenyl diphosphate + UDP-alpha-D-galactofuranose <=> Glycolipid 3. UDP-alpha-D-galactofuranose + Rhamnosyl-N-acetyl-glucosaminyl-decaprenyl diphosphate <=> UDP + Glycolipid 3 (R12078, EC 2.4.1.287). Catalysed by rhamnopyranosyl-N-acetylglucosaminyl-diphospho-decaprenol beta-1,3/1,4-galactofuranosyltransferase: Srot_0341.
(4) Glycolipid 3 <=> Glycolipid 4. UDP-alpha-D-galactofuranose + Glycolipid 3 <=> UDP + Glycolipid 4 (R12079, EC 2.4.1.287). Catalysed by rhamnopyranosyl-N-acetylglucosaminyl-diphospho-decaprenol beta-1,3/1,4-galactofuranosyltransferase: Srot_0341.
(5) Glycolipid 4 <=> Glycolipid 5. UDP-alpha-D-galactofuranose + Glycolipid 4 <=> UDP + Glycolipid 5 (R12080, EC 2.4.1.288). Catalysed by galactofuranosylgalactofuranosylrhamnosyl-N-acetylglucosaminyl-diphospho-decaprenol beta-1,5/1,6-galactofuranosyltransferase: Srot_0570.

Reaction sequence 29
(1) L-Glutamate <=> 4-Aminobutanoate. L-Glutamate <=> 4-Aminobutanoate + CO2 (R00261, EC 4.1.1.15). Catalysed by glutamate decarboxylase: Srot_0273.
(2) 4-Aminobutanoate <=> Succinate semialdehyde. 4-Aminobutanoate + 2-Oxoglutarate <=> Succinate semialdehyde + L-Glutamate (R01648, EC 2.6.1.19). Catalysed by 4-aminobutyrate aminotransferase / (S)-3-amino-2-methylpropionate transaminase / 5-aminovalerate transaminase: Srot_1335.
(3) Succinate semialdehyde <=> Succinate. Succinate semialdehyde + NAD+ + H2O <=> Succinate + NADH + H+ (R00713, EC 1.2.1.16). Catalysed by succinate-semialdehyde dehydrogenase / glutarate-semialdehyde dehydrogenase: Srot_0320. Alternatively: Succinate semialdehyde + NADP+ + H2O <=> Succinate + NADPH + H+ (R00714, EC 1.2.1.16, 1.2.1.79). Catalysed by succinate-semialdehyde dehydrogenase / glutarate-semialdehyde dehydrogenase: Srot_0320.

Reaction sequence 30
(1) L-Methionine <=> S-Adenosyl-L-methionine. Orthophosphate + Diphosphate + S-Adenosyl-L-methionine <=> ATP + L-Methionine + H2O (R00177, EC 2.5.1.6). Catalysed by S-adenosylmethionine synthetase: Srot_2293.
(2) S-Adenosyl-L-methionine <=> S-Adenosyl-L-homocysteine. S-Adenosyl-L-methionine + DNA cytosine <=> S-Adenosyl-L-homocysteine + 5-Methylcytosine in DNA (R04858, EC 2.1.1.37). Catalysed by DNA (cytosine-5)-methyltransferase 1: Srot_0106, Srot_1173, Srot_1353.
(3) S-Adenosyl-L-homocysteine <=> L-Homocysteine. S-Adenosyl-L-homocysteine + H2O <=> Adenosine + L-Homocysteine (R00192, EC 3.13.2.1). Catalysed by adenosylhomocysteinase: Srot_2217.
(4) L-Serine + L-Homocysteine <=> L-Cystathionine. L-Serine + L-Homocysteine <=> L-Cystathionine + H2O (R01290, EC 4.2.1.22). Catalysed by cystathionine beta-synthase: Srot_0777, Srot_1980.

Reaction sequence 31
(1) IMP <=> N6-(1,2-Dicarboxyethyl)-AMP. GTP + IMP + L-Aspartate <=> GDP + Orthophosphate + N6-(1,2-Dicarboxyethyl)-AMP (R01135, EC 6.3.4.4). Catalysed by adenylosuccinate synthase: Srot_1620.
(2) N6-(1,2-Dicarboxyethyl)-AMP <=> AMP. N6-(1,2-Dicarboxyethyl)-AMP <=> Fumarate + AMP (R01083, EC 4.3.2.2). Catalysed by adenylosuccinate lyase: Srot_0145.
(3) AMP <=> ADP. ATP + AMP <=> 2 ADP (R00127, EC 2.7.4.3). Catalysed by adenylate kinase: Srot_2889.
(4) ADP <=> ATP. ATP + NDP <=> ADP + Nucleoside triphosphate (R00331, EC 2.7.4.6). Catalysed by nucleoside-diphosphate kinase: Srot_1757.

Reaction sequence 32
(1) Choline <=> Betaine aldehyde. Choline + Oxygen <=> Betaine aldehyde + Hydrogen peroxide (R01022, EC 1.1.3.17). Catalysed by choline oxidase: Srot_2479.
(2) Betaine aldehyde <=> Betaine. Betaine aldehyde + NAD+ + H2O <=> Betaine + NADH + 2 H+ (R02565, EC 1.2.1.8). Catalysed by betaine-aldehyde dehydrogenase: Srot_2020, Srot_2477. Alternatively: Betaine aldehyde + NADP+ + H2O <=> Betaine + NADPH + 2 H+ (R02566, EC 1.2.1.8). Catalysed by betaine-aldehyde dehydrogenase: Srot_2020, Srot_2477. Alternatively: Betaine aldehyde + Oxygen + H2O <=> Betaine + Hydrogen peroxide (R08211, EC 1.1.3.17). Catalysed by choline oxidase: Srot_2479.

Reaction sequence 33
(1) Glycine + Lipoylprotein <=> [Protein]-S8-aminomethyldihydrolipoyllysine + CO2 (R03425, EC 1.4.4.2). Catalysed by glycine cleavage system P protein (glycine dehydrogenase): Srot_2269.
(2) [Protein]-S8-aminomethyldihydrolipoyllysine + Tetrahydrofolate <=> Dihydrolipoylprotein + 5,10-Methylenetetrahydrofolate + Ammonia (R04125, EC 2.1.2.10). Catalysed by glycine cleavage system T protein (aminomethyltransferase): Srot_2095.
(3) Dihydrolipoylprotein <=> Lipoylprotein. Dihydrolipoylprotein + NAD+ <=> Lipoylprotein + NADH + H+ (R03815, EC 1.8.1.4). Catalysed by dihydrolipoyl dehydrogenase: Srot_1984.
(4) From the substrate of step 2: Glycine + Tetrahydrofolate <=> Ammonia + 5,10-Methylenetetrahydrofolate. Glycine + Tetrahydrofolate + NAD+ <=> 5,10-Methylenetetrahydrofolate + Ammonia + CO2 + NADH + H+ (R01221, EC 1.4.1.27). Catalysed by glycine cleavage system P protein (glycine dehydrogenase): Srot_2269; dihydrolipoyl dehydrogenase: Srot_1984; glycine cleavage system T protein (aminomethyltransferase): Srot_2095; glycine cleavage system H protein: Srot_2273.

Reaction sequence 34
(1) 3-Methyl-2-oxobutanoic acid + Acetyl-CoA <=> alpha-Isopropylmalate. alpha-Isopropylmalate + CoA <=> Acetyl-CoA + 3-Methyl-2-oxobutanoic acid + H2O (R01213, EC 2.3.3.13). Catalysed by 2-isopropylmalate synthase: Srot_2643.

The pathway described above: Metabolic pathways - Segniliparus rotundus
KEGG pathway srt01100
